Cardiolipin Biosynthesis CL(16:1(9Z)/16:0/16:1(9Z)/16:0) (SMP0027490, PW028367)

Organism: Homo sapiens
Category: Metabolic

Steps:
1. NADH + Dihydroxyacetone phosphate + Hydrogen Ion => NAD + Glycerol 3-phosphate; catalyst: Glycerol-3-phosphate dehydrogenase [NAD(+)], cytoplasmic (GPD1)
2. Palmitoleyl-CoA + Glycerol 3-phosphate => Coenzyme A + LPA(16:1(9Z)/0:0); catalyst: Glycerol-3-phosphate acyltransferase 1, mitochondrial (GPAM)
3. LPA(16:1(9Z)/0:0) + Palmityl-CoA => Coenzyme A + PA(16:1(9Z)/16:0); catalyst: 1-acyl-sn-glycerol-3-phosphate acyltransferase epsilon (AGPAT5)
4. Cytidine triphosphate + PA(16:1(9Z)/16:0) => CDP-DG(16:1(9Z)/16:0) + Pyrophosphate; catalyst: Phosphatidate cytidylyltransferase 2 (CDS2); EC 2.7.7.41
5. CDP-DG(16:1(9Z)/16:0) + Glycerol 3-phosphate => Cytidine monophosphate + PGP(16:1(9Z)/16:0); catalyst: CDP-diacylglycerol--glycerol-3-phosphate 3-phosphatidyltransferase, mitochondrial (PGS1); EC 2.7.8.5
6. PGP(16:1(9Z)/16:0) + Water => PG(16:1(9Z)/16:0) + Phosphate; catalyst: Phosphatidylglycerophosphatase and protein-tyrosine phosphatase 1 (PTPMT1)
7. PG(16:1(9Z)/16:0) + CDP-DG(16:1(9Z)/16:0) => Cytidine monophosphate + CL(16:1(9Z)/16:0/16:1(9Z)/16:0); catalyst: Cardiolipin synthase (CRLS1)

Linked pathways:
Glycolysis via Dihydroxyacetone phosphate

Proteins:
Phosphatidate cytidylyltransferase 2 (CDS2, O95674); Cardiolipin synthase (CRLS1, Q9UJA2); CDP-diacylglycerol--glycerol-3-phosphate 3-phosphatidyltransferase, mitochondrial (PGS1, Q32NB8); Glycerol-3-phosphate acyltransferase 1, mitochondrial (GPAM, Q9HCL2); Glycerol-3-phosphate dehydrogenase [NAD(+)], cytoplasmic (GPD1, P21695); Phosphatidylglycerophosphatase and protein-tyrosine phosphatase 1 (PTPMT1, Q8WUK0); 1-acyl-sn-glycerol-3-phosphate acyltransferase epsilon (AGPAT5, Q9NUQ2)

Metabolites:
CDP-DG(16:1(9Z)/16:0); CL(16:1(9Z)/16:0/16:1(9Z)/16:0); Coenzyme A; Cytidine monophosphate; Cytidine triphosphate; Dihydroxyacetone phosphate; Glycerol 3-phosphate; Hydrogen Ion; LPA(16:1(9Z)/0:0); NAD; NADH; PA(16:1(9Z)/16:0); PG(16:1(9Z)/16:0); PGP(16:1(9Z)/16:0); Palmitoleyl-CoA; Palmityl-CoA; Phosphate; Pyrophosphate; Water

Description:
Cardiolipin (CL) is an important component of the inner mitochondrial membrane where it constitutes about 20% of the total lipid composition. It is essential for the optimal function of numerous enzymes that are involved in mitochondrial energy metabolism. (Wikipedia) Cardiolipin biosynthesis occurs mainly in the mitochondria, but there also exists an alternative synthesis route for CDP-diacylglycerol that takes place in the endoplasmic reticulum. This second route may supplement this pathway. All membrane-localized enzymes are coloured dark green in the image. First, dihydroxyacetone phosphate (or glycerone phosphate) from glycolysis is used by the cytosolic enzyme glycerol-3-phosphate dehydrogenase [NAD(+)] to synthesize sn-glycerol 3-phosphate. Second, the mitochondrial outer membrane enzyme glycerol-3-phosphate acyltransferase esterifies an acyl-group to the sn-1 position of sn-glycerol 3-phosphate to form 1-acyl-sn-glycerol 3-phosphate (lysophosphatidic acid or LPA). Third, the enzyme 1-acyl-sn-glycerol-3-phosphate acyltransferase converts LPA into phosphatidic acid (PA or 1,2-diacyl-sn-glycerol 3-phosphate) by esterifying an acyl-group to the sn-2 position of the glycerol backbone. PA is then transferred to the inner mitochondrial membrane to continue cardiolipin synthesis. Fourth, magnesium-dependent phosphatidate cytidylyltransferase catalyzes the conversion of PA into CDP-diacylglycerol. Fifth, CDP-diacylglycerol--glycerol-3-phosphate 3-phosphatidyltransferase synthesizes phosphatidylglycerophosphate (PGP). Sixth, phosphatidylglycerophosphatase and protein-tyrosine phosphatase dephosphorylates PGP to form phosphatidylglycerol (PG). Last, cardiolipin synthase catalyzes the synthesis of cardiolipin by transferring a phosphatidyl group from a second CDP-diacylglycerol to PG. It requires a divalent metal cation cofactor.

References:
PMID 16678169, PMID 21173190, PMID 22409430, PMID 18238778, PMID 16460752, PMID 24549054, PMID 7772607, PMID 14702039, PMID 17974005